Cardiolipin Biosynthesis CL(i-12:0/i-16:0/i-20:0/i-13:0) (SMP0052612, PW053520)

Organism: Homo sapiens
Category: Disease

Summary:
Cardiolipin (CL) is an important component of the inner mitochondrial membrane where it constitutes about 20% of the total lipid composition. It is essential for the optimal function of numerous enzymes that are involved in mitochondrial energy metabolism. (Wikipedia) Cardiolipin biosynthesis occurs mainly in the mitochondria, but there also exists an alternative synthesis route for CDP-diacylglycerol that takes place in the endoplasmic reticulum. This second route may supplement this pathway. All membrane-localized enzymes are coloured dark green in the image. First, dihydroxyacetone phosphate (or glycerone phosphate) from glycolysis is used by the cytosolic enzyme glycerol-3-phosphate dehydrogenase [NAD(+)] to synthesize sn-glycerol 3-phosphate. Second, the mitochondrial outer membrane enzyme glycerol-3-phosphate acyltransferase esterifies an acyl-group to the sn-1 position of sn-glycerol 3-phosphate to form 1-acyl-sn-glycerol 3-phosphate (lysophosphatidic acid or LPA). Third, the enzyme 1-acyl-sn-glycerol-3-phosphate acyltransferase converts LPA into phosphatidic acid (PA or 1,2-diacyl-sn-glycerol 3-phosphate) by esterifying an acyl-group to the sn-2 position of the glycerol backbone. PA is then transferred to the inner mitochondrial membrane to continue cardiolipin synthesis. Fourth, magnesium-dependent phosphatidate cytidylyltransferase catalyzes the conversion of PA into CDP-diacylglycerol. Fifth, CDP-diacylglycerol--glycerol-3-phosphate 3-phosphatidyltransferase synthesizes phosphatidylglycerophosphate (PGP). Sixth, phosphatidylglycerophosphatase and protein-tyrosine phosphatase dephosphorylates PGP to form phosphatidylglycerol (PG). Last, cardiolipin synthase catalyzes the synthesis of cardiolipin by transferring a phosphatidyl group from a second CDP-diacylglycerol to PG. It requires a divalent metal cation cofactor. Newly synthesized cardiolipins undergo remodeling, a process carried out by the enzyme tafazzin. A mutated tafazzin gene disrupts this post-synthetic remodeling and causes Barth syndrome (BTHS), an X-linked human disease (PMID: 16973164). BTHS patients seem to lack acyl specificity and consequently, many potential cardiolipin species can exist (PMID: 16226238).

Steps:
1. NADH + Dihydroxyacetone phosphate + Hydrogen Ion => NAD + Glycerol 3-phosphate; enzyme: Glycerol-3-phosphate dehydrogenase [NAD(+)], cytoplasmic (GPD1)
2. Isododecanoyl-CoA + Glycerol 3-phosphate => Coenzyme A + LPA(i-12:0/0:0); enzyme: Glycerol-3-phosphate acyltransferase 1, mitochondrial (GPAM)
3. LPA(i-12:0/0:0) + Isohexadecanoyl-CoA => Coenzyme A + PA(i-12:0/i-16:0); enzyme: 1-acyl-sn-glycerol-3-phosphate acyltransferase epsilon (AGPAT5)
4. Cytidine triphosphate + PA(i-12:0/i-16:0) => CDP-DG(i-12:0/i-16:0) + Pyrophosphate; enzyme: Phosphatidate cytidylyltransferase 2 (CDS2); EC 2.7.7.41
5. CDP-DG(i-12:0/i-16:0) + Glycerol 3-phosphate => Cytidine monophosphate + PGP(i-12:0/i-16:0); enzyme: CDP-diacylglycerol--glycerol-3-phosphate 3-phosphatidyltransferase, mitochondrial (PGS1); EC 2.7.8.5
6. Water + PGP(i-12:0/i-16:0) => PG(i-12:0/i-16:0) + Phosphate; enzyme: Phosphatidylglycerophosphatase and protein-tyrosine phosphatase 1 (PTPMT1)
7. CDP-DG(i-20:0/i-13:0) + PG(i-12:0/i-16:0) => Cytidine monophosphate + CL(i-12:0/i-16:0/i-20:0/i-13:0); enzyme: Cardiolipin synthase (CRLS1)

Linked pathways:
Glycolysis via Dihydroxyacetone phosphate

Proteins:
Phosphatidate cytidylyltransferase 2 (CDS2, O95674); Cardiolipin synthase (CRLS1, Q9UJA2); CDP-diacylglycerol--glycerol-3-phosphate 3-phosphatidyltransferase, mitochondrial (PGS1, Q32NB8); Glycerol-3-phosphate acyltransferase 1, mitochondrial (GPAM, Q9HCL2); Glycerol-3-phosphate dehydrogenase [NAD(+)], cytoplasmic (GPD1, P21695); Phosphatidylglycerophosphatase and protein-tyrosine phosphatase 1 (PTPMT1, Q8WUK0); 1-acyl-sn-glycerol-3-phosphate acyltransferase epsilon (AGPAT5, Q9NUQ2)

Metabolites:
CDP-DG(i-12:0/i-16:0); CDP-DG(i-20:0/i-13:0); CL(i-12:0/i-16:0/i-20:0/i-13:0); Coenzyme A; Cytidine monophosphate; Cytidine triphosphate; Dihydroxyacetone phosphate; Glycerol 3-phosphate; Hydrogen Ion; Isododecanoyl-CoA; Isohexadecanoyl-CoA; LPA(i-12:0/0:0); NAD; NADH; PA(i-12:0/i-16:0); PG(i-12:0/i-16:0); PGP(i-12:0/i-16:0); Phosphate; Pyrophosphate; Water

References:
PMID 16678169, PMID 21173190, PMID 22409430, PMID 18238778, PMID 16460752, PMID 24549054, PMID 7772607, PMID 14702039, PMID 17974005